One subsystem of The Consensus Genome-Scale Metabolic Model of Yeast (hongzhonglu/digital_cell_course), a genome-scale metabolic model of Saccharomyces cerevisiae S288C: 14 reactions and 8 genes.

reaction | equation | compartment | EC | gene rule | PMID
D-arabinose 1-dehydrogenase (NAD) | D-arabinose + NAD -> D-arabinono-1,4-lactone + H+ + NADH | cytoplasm | 1.1.1.116 | ARA2 | 17097644
D-arabinono-1,4-lactone oxidase | D-arabinono-1,4-lactone + oxygen -> dehydro-D-arabinono-1,4-lactone + H+ + hydrogen peroxide | cytoplasm | 1.1.3.37 | ALO1 | 10508108
S-formylglutathione hydralase | H2O + S-formylglutathione -> formate + glutathione + H+ | cytoplasm | 3.1.2.12 | YJL068C | -
2-Deoxy-D-glucose 6-phosphate phosphohydrolase | H2O + 2-deoxy-D-glucose 6-phosphate <-> phosphate + 2-deoxy-D-glucose | cytoplasm | 3.1.3.68 | DOG2 or DOG1 | -
4-nitrophenyl phosphate phosphohydrolase | H2O + 4-nitrophenyl phosphate <-> H+ + phosphate + 4-nitrophenol | cytoplasm | 3.1.3.41 | PHO13 | -
Fatty aldehyde dehydrogenase HFD1 (EC 1.2.1.3) | H2O + NAD + trans-3-Chloroallyl aldehyde <-> 2 H+ + NADH + trans-3-Chloroacrylic acid | cytoplasm | 1.2.1.3 | HFD1 | -
Fatty aldehyde dehydrogenase HFD1 (EC 1.2.1.3) | H2O + NAD + cis-3-Chloroallyl aldehyde <-> 2 H+ + NADH + cis-3-Chloroacrylic acid | cytoplasm | 1.2.1.3 | HFD1 | -
Chloroacetaldehyde:NAD+ oxidoreductase | H2O + NAD + Chloroacetaldehyde <-> 2 H+ + NADH + Chloroacetic acid | cytoplasm | 1.2.1.3 | HFD1 | -
Aldehyde:NAD+ oxidoreductase | H2O + NAD + Perillyl aldehyde <-> 2 H+ + NADH + Perillic acid | cytoplasm | 1.2.1.3 | HFD1 | -
beta-glucosidase (methyl-alpha-D-glucoside) | H2O + methyl alpha-D-glucopyranoside <-> D-glucose + methanol | cytoplasm | 3.2.1.21 | - | -
arabinose reductase (D-arabinose) | D-arabinose + H+ + NADPH -> NADP(+) + D-arabinitol | cytoplasm | - | - | -
D-arabinose 1-dehydrogenase (NADP) | D-arabinose + NADP(+) -> D-arabinono-1,4-lactone + H+ + NADPH | cytoplasm | 1.1.1.117 | ARA1 | -
Carboxylic ester hydrolases | acetate + H+ + Hydroquinone -> H2O + 4-hydroxyphenyl acetate | cytoplasm | 3.1.1.-, 3.1.1.2 | - | -
3-oxopropanoate carboxy-lyase | H+ + 3-oxopropanoate -> acetaldehyde + CO2 | cytoplasm | 4.1.1.-, 4.2.1.155 | - | -

Subsystem: Alternate carbon metabolism